One subsystem of AGORA2 Alistipes sp AL 1, a genome-scale metabolic model of Alistipes sp AL 1, version 2.01: 177 reactions.

1. meso-2,6-Diaminoheptanedioate diffusion extracellular to periplasm
   meso-2,6-Diaminoheptanedioate [extracellular space] <-> meso-2,6-Diaminoheptanedioate [periplasm]

2. M-diaminopimelic acid ABC transport, periplasmatic
   meso-2,6-Diaminoheptanedioate [periplasm] + ATP [cytosol] + H2O [cytosol] -> meso-2,6-Diaminoheptanedioate [cytosol] + ADP [cytosol] + H+ [cytosol] + phosphate [cytosol]

3. 2-Oxobutanoate diffusion extracellular to periplasm
   2-Oxobutanoate [extracellular space] <-> 2-Oxobutanoate [periplasm]

4. 2-Oxobutanoate transport via proton symport, reversible, periplasmatic
   2-Oxobutanoate [periplasm] + H+ [periplasm] <-> 2-Oxobutanoate [cytosol] + H+ [cytosol]

5. 4-Aminobutanoate diffusion extracellular to periplasm
   4-Aminobutanoate [extracellular space] <-> 4-Aminobutanoate [periplasm]

6. 4-aminobutyrate/glutamate antiport, periplasmatic
   4-Aminobutanoate [cytosol] + L-glutamate [periplasm] <-> 4-Aminobutanoate [periplasm] + L-glutamate [cytosol]

7. L-glutamate transport via proton symport, reversible, periplasmatic
   L-glutamate [periplasm] + H+ [periplasm] <-> L-glutamate [cytosol] + H+ [cytosol]

8. N-acetyl-D-glucosamine diffusion extracellular to periplasm
   N-acetyl-D-glucosamine [extracellular space] <-> N-acetyl-D-glucosamine [periplasm]

9. N-Acetyl-D-glucosamine transport via PEP:Pyr PTS, periplasmatic
   N-acetyl-D-glucosamine [periplasm] + Phosphoenolpyruvate [cytosol] -> N-acetyl-D-glucosamine 6-phosphate(2-) [cytosol] + Pyruvate [cytosol]

10. acetate diffusion extracellular to periplasm
   Acetate [extracellular space] <-> Acetate [periplasm]

11. acetate transporter, periplasmatic
   Acetate [periplasm] <-> Acetate [cytosol]

12. Adenosine diffusion extracellular to periplasm
   Adenosine [extracellular space] <-> Adenosine [periplasm]

13. Adenosine Transport Cnt3, periplasmatic
   Adenosine [periplasm] + H+ [periplasm] <-> Adenosine [cytosol] + H+ [cytosol]

14. Adenosylcobalamin diffusion extracellular to periplasm
   Adenosylcobalamin [extracellular space] <-> Adenosylcobalamin [periplasm]

15. Adenosylcobalamin transport via ABC system, periplasmatic
   Adenosylcobalamin [periplasm] + ATP [cytosol] + H2O [cytosol] -> Adenosylcobalamin [cytosol] + ADP [cytosol] + H+ [cytosol] + phosphate [cytosol]

16. 2-Oxoglutarate diffusion extracellular to periplasm
   2-Oxoglutarate [extracellular space] <-> 2-Oxoglutarate [periplasm]

17. 2-oxoglutarate reversible transport via symport, periplasmatic
   2-Oxoglutarate [periplasm] + H+ [periplasm] <-> 2-Oxoglutarate [cytosol] + H+ [cytosol]

18. Arabinotriose diffusion extracellular to periplasm
   Arabinotriose [extracellular space] <-> Arabinotriose [periplasm]

19. L-arabinose diffusion extracellular to periplasm
   L-arabinose [extracellular space] <-> L-arabinose [periplasm]

20. Arbutin diffusion extracellular to periplasm
   Arbutin [extracellular space] <-> Arbutin [periplasm]

21. arbutin transport via PEP:Pyr PTS, periplasmatic
   Arbutin [periplasm] + Phosphoenolpyruvate [cytosol] -> Arbutin 6-phosphate [cytosol] + Pyruvate [cytosol]

22. L-arginine diffusion extracellular to periplasm
   L-arginine [extracellular space] <-> L-arginine [periplasm]

23. L-arginine transport via ABC system, periplasmatic, EC 3.6.3.21
   L-arginine [periplasm] + ATP [cytosol] + H2O [cytosol] -> ADP [cytosol] + L-arginine [cytosol] + H+ [cytosol] + phosphate [cytosol]

24. calcium(2+) diffusion extracellular to periplasm, EC 3.6.3.8
   calcium(2+) [extracellular space] <-> calcium(2+) [periplasm]

25. Calcium transport via proton antiport, irreversible, periplasmatic
   calcium(2+) [periplasm] + H+ [cytosol] -> calcium(2+) [cytosol] + H+ [periplasm]

26. Cob(I)alamin diffusion extracellular to periplasm
   Cob(I)alamin [extracellular space] <-> Cob(I)alamin [periplasm]

27. Cob(1)alamin transport via ABC system, periplasmatic, EC 3.6.3.33
   ATP [cytosol] + Cob(I)alamin [periplasm] + H2O [cytosol] -> ADP [cytosol] + Cob(I)alamin [cytosol] + H+ [cytosol] + phosphate [cytosol]

28. Cob(II)alamin diffusion extracellular to periplasm
   Cob(II)alamin [extracellular space] <-> Cob(II)alamin [periplasm]

29. Cob(II)alamin transport via ABC system, periplasmatic
   ATP [cytosol] + Cob(II)alamin [periplasm] + H2O [cytosol] -> ADP [cytosol] + Cob(II)alamin [cytosol] + H+ [cytosol] + phosphate [cytosol]

30. cadmium transport out via ABC system, periplasmatic
   ATP [cytosol] + Cadmium [cytosol] + H2O [cytosol] -> ADP [cytosol] + Cadmium [periplasm] + H+ [cytosol] + phosphate [cytosol]

31. cadmium transport out via antiport, reversible, periplasmatic
   Cadmium [cytosol] + H+ [periplasm] + potassium [periplasm] <-> Cadmium [periplasm] + H+ [cytosol] + potassium [cytosol]

32. Cadmium diffusion extracellular to periplasm
   Cadmium [extracellular space] <-> Cadmium [periplasm]

33. potassium transport via uniport reversible (facilitated diffusion), periplasmatic
   potassium [periplasm] <-> potassium [cytosol]

34. potassium proton antiporter irreversible, periplasmatic
   H+ [periplasm] + potassium [cytosol] -> H+ [cytosol] + potassium [periplasm]

35. potassium diffusion extracellular to periplasm
   potassium [extracellular space] <-> potassium [periplasm]

36. ZN2t4, periplasmatic
   H+ [periplasm] + potassium [periplasm] + Zinc [cytosol] <-> H+ [cytosol] + potassium [cytosol] + Zinc [periplasm]

37. Zinc diffusion extracellular to periplasm
   Zinc [extracellular space] <-> Zinc [periplasm]

38. zinc transport via ABC system, periplasmatic, EC 3.6.3.5
   ATP [cytosol] + H2O [cytosol] + Zinc [periplasm] -> ADP [cytosol] + H+ [cytosol] + phosphate [cytosol] + Zinc [cytosol]

39. Citrate diffusion extracellular to periplasm
   Citrate [extracellular space] <-> Citrate [periplasm]

40. iron (III) dicitrate transport via ABC system, periplasmatic
   ATP [cytosol] + 2 Citrate [periplasm] + Fe3+ [periplasm] + H2O [cytosol] -> ADP [cytosol] + 2 Citrate [cytosol] + Fe3+ [cytosol] + H+ [cytosol] + phosphate [cytosol]

41. Chloride diffusion extracellular to periplasm
   Chloride [extracellular space] <-> Chloride [periplasm]

42. Major Facilitator(MFS) TCDB:2.A.1.14.6, periplasmatic
   Chloride [periplasm] <-> Chloride [cytosol]

43. carbon dioxide diffusion extracellular to periplasm
   CO2 [extracellular space] <-> CO2 [periplasm]

44. CO2 Transporter via Diffusion, periplasmatic
   CO2 [periplasm] <-> CO2 [cytosol]

45. Co2+ diffusion extracellular to periplasm
   Co2+ [extracellular space] <-> Co2+ [periplasm]

46. cobalt transport in/out via permease (no H+), periplasmatic
   Co2+ [cytosol] <-> Co2+ [periplasm]

47. chromate transport out via proton antiport, periplasmatic
   chromate [cytosol] + H+ [periplasm] <-> chromate [periplasm] + H+ [cytosol]

48. chromate diffusion extracellular to periplasm
   chromate [extracellular space] <-> chromate [periplasm]

49. Cu2+ diffusion extracellular to periplasm
   Cu2+ [extracellular space] <-> Cu2+ [periplasm]

50. Copper transport via ABC system, periplasmatic
   ATP [cytosol] + Cu2+ [periplasm] + H2O [cytosol] -> ADP [cytosol] + Cu2+ [cytosol] + H+ [cytosol] + phosphate [cytosol]

51. Copper export via ATPase, periplasmatic
   ATP [cytosol] + Cu2+ [cytosol] + H2O [cytosol] -> ADP [cytosol] + Cu2+ [periplasm] + H+ [cytosol] + phosphate [cytosol]

52. L-cysteine diffusion extracellular to periplasm
   L-cysteine [extracellular space] <-> L-cysteine [periplasm]

53. L-cysteine transport via ABC system, periplasmatic, EC 3.6.3.21
   ATP [cytosol] + L-cysteine [periplasm] + H2O [cytosol] -> ADP [cytosol] + L-cysteine [cytosol] + H+ [cytosol] + phosphate [cytosol]

54. Cytidine diffusion extracellular to periplasm
   Cytidine [extracellular space] <-> Cytidine [periplasm]

55. Cytidine Transport in via Proton Symport, Reversible, periplasmatic
   Cytidine [periplasm] + H+ [periplasm] <-> Cytidine [cytosol] + H+ [cytosol]

56. 2-deoxyadenosine diffusion extracellular to periplasm
   2-deoxyadenosine [extracellular space] <-> 2-deoxyadenosine [periplasm]

57. deoxyadenosine transport in via proton symport reversible, periplasmatic
   2-deoxyadenosine [periplasm] + H+ [periplasm] <-> 2-deoxyadenosine [cytosol] + H+ [cytosol]

58. Deoxycytidine diffusion extracellular to periplasm
   Deoxycytidine [extracellular space] <-> Deoxycytidine [periplasm]

59. deoxycytidine transport in via proton symport reversible, periplasmatic
   Deoxycytidine [periplasm] + H+ [periplasm] <-> Deoxycytidine [cytosol] + H+ [cytosol]

60. Deoxyguanosine diffusion extracellular to periplasm
   Deoxyguanosine [extracellular space] <-> Deoxyguanosine [periplasm]

61. deoxyguanosine transport in via proton symport, periplasmatic
   Deoxyguanosine [periplasm] + H+ [periplasm] -> Deoxyguanosine [cytosol] + H+ [cytosol]

62. Deoxyinosine diffusion extracellular to periplasm
   Deoxyinosine [extracellular space] <-> Deoxyinosine [periplasm]

63. deoxyinosine transport in via proton symport, periplasmatic
   Deoxyinosine [periplasm] + H+ [periplasm] -> Deoxyinosine [cytosol] + H+ [cytosol]

64. Deoxyuridine diffusion extracellular to periplasm
   Deoxyuridine [extracellular space] <-> Deoxyuridine [periplasm]

65. deoxyuridine transport in via proton symport, periplasmatic
   Deoxyuridine [periplasm] + H+ [periplasm] -> Deoxyuridine [cytosol] + H+ [cytosol]

66. Fe2+ diffusion extracellular to periplasm
   Fe2+ [extracellular space] <-> Fe2+ [periplasm]

67. iron (II) transport via ABC system, periplasmatic
   ATP [cytosol] + Fe2+ [periplasm] + H2O [cytosol] -> ADP [cytosol] + Fe2+ [cytosol] + H+ [cytosol] + phosphate [cytosol]

68. Fe3+ diffusion extracellular to periplasm
   Fe3+ [extracellular space] <-> Fe3+ [periplasm]

69. iron (III) transport via ABC system, periplasmatic, EC 3.6.3.30
   ATP [cytosol] + Fe3+ [periplasm] + H2O [cytosol] -> ADP [cytosol] + Fe3+ [cytosol] + H+ [cytosol] + phosphate [cytosol]

70. Folate diffusion extracellular to periplasm
   Folate [extracellular space] <-> Folate [periplasm]

71. FOLt, periplasmatic
   Folate [periplasm] + H+ [periplasm] <-> Folate [cytosol] + H+ [cytosol]

72. Formate diffusion extracellular to periplasm
   Formate [extracellular space] <-> Formate [periplasm]

73. formate transport in via proton symport, periplasmatic
   Formate [periplasm] + H+ [periplasm] <-> Formate [cytosol] + H+ [cytosol]

74. D-Fructose diffusion extracellular to periplasm
   D-Fructose [extracellular space] <-> D-Fructose [periplasm]

75. D-fructose transport via PEP:Pyr PTS, periplasmatic
   D-Fructose [periplasm] + Phosphoenolpyruvate [cytosol] -> D-Fructose 1-phosphate [cytosol] + Pyruvate [cytosol]

76. Fumarate diffusion extracellular to periplasm
   Fumarate [extracellular space] <-> Fumarate [periplasm]

77. fumarate irreversible transport via symport, periplasmatic
   Fumarate [periplasm] + H+ [periplasm] -> Fumarate [cytosol] + H+ [cytosol]

78. galactitol diffusion extracellular to periplasm
   galactitol [extracellular space] <-> galactitol [periplasm]

79. Galactitol transport via PEP:Pyr PTS, periplasmatic
   galactitol [periplasm] + Phosphoenolpyruvate [cytosol] -> Galactitol 1-phosphate [cytosol] + Pyruvate [cytosol]

80. galacturonate transport in via proton symport, periplasmatic
   D-Galacturonate [cytosol] + H+ [cytosol] <-> D-Galacturonate [periplasm] + H+ [periplasm]

81. D-Galacturonate diffusion extracellular to periplasm
   D-Galacturonate [extracellular space] <-> D-Galacturonate [periplasm]

82. D-Glucosamine diffusion extracellular to periplasm
   D-Glucosamine [extracellular space] <-> D-Glucosamine [periplasm]

83. D-glucosamine transport via PEP:Pyr PTS, periplasmatic
   D-Glucosamine [periplasm] + Phosphoenolpyruvate [cytosol] -> D-Glucosamine 6-phosphate [cytosol] + Pyruvate [cytosol]

84. D-glucuronate diffusion extracellular to periplasm
   D-glucuronate [extracellular space] <-> D-glucuronate [periplasm]

85. glucuronate transport in via proton symport, periplasmatic
   D-glucuronate [periplasm] + H+ [periplasm] <-> D-glucuronate [cytosol] + H+ [cytosol]

86. D-glucose diffusion extracellular to periplasm
   D-glucose [extracellular space] <-> D-glucose [periplasm]

87. D-glucose transport via PEP:Pyr PTS, periplasmatic
   D-glucose [periplasm] + Phosphoenolpyruvate [cytosol] -> D-Glucose 6-phosphate [cytosol] + Pyruvate [cytosol]

88. L-glutamate diffusion extracellular to periplasm
   L-glutamate [extracellular space] <-> L-glutamate [periplasm]

89. Major Facilitator (Mfs) Tcdb:2.A.18.6.3, periplasmatic
   L-glutamate [periplasm] + Sodium [periplasm] -> L-glutamate [cytosol] + Sodium [cytosol]

90. Glycerol 3-phosphate diffusion extracellular to periplasm
   Glycerol 3-phosphate [extracellular space] <-> Glycerol 3-phosphate [periplasm]

91. glycerol-3-phosphate transport in via proton symport, periplasmatic
   Glycerol 3-phosphate [periplasm] + H+ [periplasm] <-> Glycerol 3-phosphate [cytosol] + H+ [cytosol]

92. Glycerol diffusion extracellular to periplasm
   Glycerol [extracellular space] <-> Glycerol [periplasm]

93. Glycerol Transport via Channel, periplasmatic
   Glycerol [cytosol] <-> Glycerol [periplasm]

94. Guanosine diffusion extracellular to periplasm
   Guanosine [extracellular space] <-> Guanosine [periplasm]

95. Guanosine Transport in via Proton Symport Reversible, periplasmatic
   Guanosine [periplasm] + H+ [periplasm] <-> Guanosine [cytosol] + H+ [cytosol]

96. Oxidized glutathione diffusion extracellular to periplasm
   Oxidized glutathione [extracellular space] <-> Oxidized glutathione [periplasm]

97. oxidized glutathione irreversible uniport, periplasmatic
   Oxidized glutathione [periplasm] -> Oxidized glutathione [cytosol]

98. Water diffusion extracellular to periplasm
   H2O [extracellular space] <-> H2O [periplasm]

99. H2O Transport via Diffusion, periplasmatic
   H2O [periplasm] <-> H2O [cytosol]

100. Mercury (Hg+2) ABC transporter, periplasmatic
   ATP [cytosol] + H2O [cytosol] + Hg2+ [cytosol] -> ADP [cytosol] + H+ [cytosol] + Hg2+ [periplasm] + phosphate [cytosol]

101. Hg2+ diffusion extracellular to periplasm
   Hg2+ [extracellular space] <-> Hg2+ [periplasm]

102. proton diffusion extracellular to periplasm
   H+ [extracellular space] <-> H+ [periplasm]

103. Indole diffusion extracellular to periplasm
   Indole [extracellular space] <-> Indole [periplasm]

104. Indole transport via proton symport, reversible, periplasmatic
   H+ [periplasm] + Indole [periplasm] <-> H+ [cytosol] + Indole [cytosol]

105. Inosine diffusion extracellular to periplasm
   Inosine [extracellular space] <-> Inosine [periplasm]

106. Inosine Transport in via Proton Symport, Reversible, periplasmatic
   H+ [periplasm] + Inosine [periplasm] <-> H+ [cytosol] + Inosine [cytosol]

107. D-lactate diffusion extracellular to periplasm
   D-lactate [extracellular space] <-> D-lactate [periplasm]

108. D-Lactate Transport via Proton Symport, periplasmatic
   H+ [periplasm] + D-lactate [periplasm] <-> H+ [cytosol] + D-lactate [cytosol]

109. L-leucine diffusion extracellular to periplasm
   L-leucine [extracellular space] <-> L-leucine [periplasm]

110. L-leucine reversible transport via proton symport, periplasmatic
   H+ [periplasm] + L-leucine [periplasm] <-> H+ [cytosol] + L-leucine [cytosol]

111. Maltose diffusion extracellular to periplasm
   Maltose [extracellular space] <-> Maltose [periplasm]

112. maltose transport via PEP:Pyr PTS, periplasmatic
   Maltose [periplasm] + Phosphoenolpyruvate [cytosol] -> Maltose 6-phosphate [cytosol] + Pyruvate [cytosol]

113. D-Mannose diffusion extracellular to periplasm
   D-Mannose [extracellular space] <-> D-Mannose [periplasm]

114. D-mannose transport via PEP:Pyr PTS, periplasmatic
   D-Mannose [periplasm] + Phosphoenolpyruvate [cytosol] -> D-Mannose 6-phosphate [cytosol] + Pyruvate [cytosol]

115. magnesium diffusion extracellular to periplasm
   magnesium [extracellular space] <-> magnesium [periplasm]

116. magnesium transport via ABC system, periplasmatic
   ATP [cytosol] + H2O [cytosol] + magnesium [periplasm] -> ADP [cytosol] + H+ [cytosol] + magnesium [cytosol] + phosphate [cytosol]

117. magnesium transport in/out via permease (no H+), periplasmatic
   magnesium [cytosol] <-> magnesium [periplasm]

118. Mn2+ diffusion extracellular to periplasm
   Mn2+ [extracellular space] <-> Mn2+ [periplasm]

119. manganese transport in via proton symport, periplasmatic
   H+ [periplasm] + Mn2+ [periplasm] -> H+ [cytosol] + Mn2+ [cytosol]

120. D-Mannitol diffusion extracellular to periplasm
   D-Mannitol [extracellular space] <-> D-Mannitol [periplasm]

121. mannitol transport via PEP:Pyr PTS, periplasmatic
   D-Mannitol [periplasm] + Phosphoenolpyruvate [cytosol] -> D-Mannitol 1-phosphate [cytosol] + Pyruvate [cytosol]

122. Menaquinone 7 diffusion extracellular to periplasm
   Menaquinone 7 [extracellular space] <-> Menaquinone 7 [periplasm]

123. Menaquinone secretion (menaquinone 7), periplasmatic
   Menaquinone 7 [periplasm] -> Menaquinone 7 [cytosol]

124. Sodium diffusion extracellular to periplasm
   Sodium [extracellular space] <-> Sodium [periplasm]

125. Nicotinic acid transport by proton symport reversible, periplasmatic
   H+ [cytosol] + Nicotinate [cytosol] <-> H+ [periplasm] + Nicotinate [periplasm]

126. Nicotinate diffusion extracellular to periplasm
   Nicotinate [extracellular space] <-> Nicotinate [periplasm]

127. Sodium Proton Antiporter (H:Na Is 1:1), periplasmatic
   H+ [periplasm] + Sodium [cytosol] <-> H+ [cytosol] + Sodium [periplasm]

128. Transport of Ammonium ion, periplasmatic
   Ammonium [periplasm] <-> Ammonium [cytosol]

129. Ammonium diffusion extracellular to periplasm
   Ammonium [extracellular space] <-> Ammonium [periplasm]

130. O2 transport in via diffusion, periplasmatic
   O2 [periplasm] -> O2 [cytosol]

131. O2 diffusion extracellular to periplasm
   O2 [extracellular space] <-> O2 [periplasm]

132. octadecanoate (n-C18:0) diffusion extracellular to periplasm
   octadecanoate (n-C18:0) [extracellular space] <-> octadecanoate (n-C18:0) [periplasm]

133. Octadecanoate transport via proton symport, periplasmatic
   H+ [periplasm] + octadecanoate (n-C18:0) [periplasm] -> H+ [cytosol] + octadecanoate (n-C18:0) [cytosol]

134. Lead diffusion extracellular to periplasm
   Lead [extracellular space] <-> Lead [periplasm]

135. Lead (Pb+2) ABC transporter, periplasmatic
   ATP [cytosol] + H2O [cytosol] + Lead [cytosol] -> ADP [cytosol] + H+ [cytosol] + Lead [periplasm] + phosphate [cytosol]

136. Protoheme diffusion extracellular to periplasm
   Protoheme [extracellular space] <-> Protoheme [periplasm]

137. Heme transport via ABC system, periplasmatic
   ATP [cytosol] + H2O [cytosol] + Protoheme [periplasm] -> ADP [cytosol] + H+ [cytosol] + Protoheme [cytosol] + phosphate [cytosol]

138. Transport of Orthophosphate, periplasmatic
   H+ [periplasm] + phosphate [periplasm] <-> H+ [cytosol] + phosphate [cytosol]

139. hydrogenphosphate diffusion extracellular to periplasm
   phosphate [extracellular space] <-> phosphate [periplasm]

140. Diphosphate export via proton symport, periplasmatic
   H+ [cytosol] + Diphosphate [cytosol] -> H+ [periplasm] + Diphosphate [periplasm]

141. Diphosphate diffusion extracellular to periplasm
   Diphosphate [extracellular space] <-> Diphosphate [periplasm]

142. Putrescine diffusion extracellular to periplasm
   Putrescine [extracellular space] <-> Putrescine [periplasm]

143. Putrescine-ABC transport, periplasmatic, EC 3.6.3.31
   ATP [cytosol] + H2O [cytosol] + Putrescine [periplasm] -> ADP [cytosol] + H+ [cytosol] + phosphate [cytosol] + Putrescine [cytosol]

144. Riboflavin diffusion extracellular to periplasm
   Riboflavin [extracellular space] <-> Riboflavin [periplasm]

145. riboflavin transport in via proton symport reversible, periplasmatic
   H+ [periplasm] + Riboflavin [periplasm] <-> H+ [cytosol] + Riboflavin [cytosol]

146. L-Rhamnose diffusion extracellular to periplasm
   L-Rhamnose [extracellular space] <-> L-Rhamnose [periplasm]

147. L-rhamnose transport via proton symport, periplasmatic
   H+ [periplasm] + L-Rhamnose [periplasm] <-> H+ [cytosol] + L-Rhamnose [cytosol]

148. Salicin diffusion extracellular to periplasm
   Salicin [extracellular space] <-> Salicin [periplasm]

149. salicin transport via PEP:Pyr PTS, periplasmatic
   Phosphoenolpyruvate [cytosol] + Salicin [periplasm] -> Pyruvate [cytosol] + Salicin 6-phosphate [cytosol]

150. D-glucitol diffusion extracellular to periplasm
   D-glucitol [extracellular space] <-> D-glucitol [periplasm]

151. D sorbitol transport via PEPPyr PTS, periplasmatic
   Phosphoenolpyruvate [cytosol] + D-glucitol [periplasm] -> Pyruvate [cytosol] + D-Sorbitol 6-phosphate [cytosol]

152. L-serine diffusion extracellular to periplasm
   L-serine [extracellular space] <-> L-serine [periplasm]

153. L-serine reversible transport via proton symport, periplasmatic
   H+ [periplasm] + L-serine [periplasm] <-> H+ [cytosol] + L-serine [cytosol]

154. Siroheme diffusion extracellular to periplasm
   Siroheme [extracellular space] <-> Siroheme [periplasm]

155. Siroheme transport via ABC system, periplasmatic
   ATP [cytosol] + H2O [cytosol] + Siroheme [periplasm] -> ADP [cytosol] + H+ [cytosol] + phosphate [cytosol] + Siroheme [cytosol]

156. sulfate diffusion extracellular to periplasm
   sulfate [extracellular space] <-> sulfate [periplasm]

157. sulfate transport in via proton symport, periplasmatic
   H+ [periplasm] + sulfate [periplasm] <-> H+ [cytosol] + sulfate [cytosol]

158. Spermidine diffusion extracellular to periplasm
   Spermidine [extracellular space] <-> Spermidine [periplasm]

159. spermidine transport via ABC system, periplasmatic, EC 3.6.3.31
   ATP [cytosol] + H2O [cytosol] + Spermidine [periplasm] -> ADP [cytosol] + H+ [cytosol] + phosphate [cytosol] + Spermidine [cytosol]

160. Succinate diffusion extracellular to periplasm
   Succinate [extracellular space] <-> Succinate [periplasm]

161. succinate transport via proton symport, periplasmatic
   H+ [periplasm] + Succinate [periplasm] <-> H+ [cytosol] + Succinate [cytosol]

162. Sucrose diffusion extracellular to periplasm
   Sucrose [extracellular space] <-> Sucrose [periplasm]

163. sucrose transport via PEP:Pyr PTS, periplasmatic
   Phosphoenolpyruvate [cytosol] + Sucrose [periplasm] -> Pyruvate [cytosol] + Sucrose 6-phosphate [cytosol]

164. Thiamin diffusion extracellular to periplasm
   Thiamin [extracellular space] <-> Thiamin [periplasm]

165. thiamine transport via ABC system, periplasmatic
   ATP [cytosol] + H2O [cytosol] + Thiamin [periplasm] -> ADP [cytosol] + H+ [cytosol] + phosphate [cytosol] + Thiamin [cytosol]

166. Thymidine diffusion extracellular to periplasm
   Thymidine [extracellular space] <-> Thymidine [periplasm]

167. Thymidine Transport in via Proton Symport Reversible, periplasmatic
   H+ [periplasm] + Thymidine [periplasm] <-> H+ [cytosol] + Thymidine [cytosol]

168. Trehalose diffusion extracellular to periplasm
   Trehalose [extracellular space] <-> Trehalose [periplasm]

169. trehalose transport via PEP:Pyr PTS, periplasmatic, EC 2.7.1.69
   Phosphoenolpyruvate [cytosol] + Trehalose [periplasm] -> Pyruvate [cytosol] + alpha,alpha-Trehalose 6-phosphate [cytosol]

170. L-tryptophan diffusion extracellular to periplasm
   L-tryptophan [extracellular space] <-> L-tryptophan [periplasm]

171. L-tryptophan reversible transport via proton symport, periplasmatic
   H+ [periplasm] + L-tryptophan [periplasm] <-> H+ [cytosol] + L-tryptophan [cytosol]

172. tetradecanoate (n-C14:0) diffusion extracellular to periplasm
   tetradecanoate (n-C14:0) [extracellular space] <-> tetradecanoate (n-C14:0) [periplasm]

173. Tetradecanoate transport via proton symport, periplasmatic
   H+ [periplasm] + tetradecanoate (n-C14:0) [periplasm] -> H+ [cytosol] + tetradecanoate (n-C14:0) [cytosol]

174. Uridine diffusion extracellular to periplasm
   Uridine [extracellular space] <-> Uridine [periplasm]

175. Uridine Transport in via Proton Symport Reversible, periplasmatic
   H+ [periplasm] + Uridine [periplasm] <-> H+ [cytosol] + Uridine [cytosol]

176. aldehydo-D-xylose diffusion extracellular to periplasm
   aldehydo-D-xylose [extracellular space] <-> aldehydo-D-xylose [periplasm]

177. D-Xylose Reversible Transport, periplasmatic
   aldehydo-D-xylose [periplasm] <-> aldehydo-D-xylose [cytosol]

Subsystem: Transport, periplasmatic